One subsystem of 180164.11 (emmamglass/ProbioticsAndWomensHealth), a genome-scale metabolic model of Blautia schinkii: 3 reactions and 3 genes.
The model file names no subsystems; reactions are grouped by the subsystem or pathway that their identifiers have in BiGG, VMH, KEGG or MetaCyc, so a group may be only a fragment of its pathway.
The model names genes by KEGG entries, such as fnu:FN1424. These are probably homologs, not this organism's own genes.

reaction | equation | compartment | EC | gene rule | PMID
Acyl-Coa Oxidase | Hexanoyl-CoA + O2 → H2O2 + (2E)-Hexenoyl-CoA | cytosol | 1.3.3.6 | fnu:FN1424 or psyt:DSAG12_01122 or dalk:DSCA_58830 | -
Acyl-Coa Oxidase | Myristoyl-CoA + O2 → (2E)-Tetradecenoyl-CoA + H2O2 | cytosol | 1.3.3.6 | psyt:DSAG12_01122 or dalk:DSCA_58830 | -
Acyl-Coa Oxidase | O2 + Palmitoyl-CoA → (2E)-Hexadecenoyl-CoA + H2O2 | cytosol | 1.3.3.6 | psyt:DSAG12_01122 or dalk:DSCA_58830 | -

Genes: fnu:FN1424, psyt:DSAG12_01122, dalk:DSCA_58830

Subsystem: fatty acid beta-oxidation II (peroxisome)